A KEGG organism pathway
Organism: Staphylococcus aureus subsp. aureus USA300_FPR3757 (CA-MRSA) (Prokaryotes > Bacteria > Bacilli > Staphylococcus)
Derived from the reference map by orthology, which does not show that the pathway is active here.

Reaction sequence 1:
(1) D-Fructose 6-phosphate => D-Glucosamine 6-phosphate. L-Glutamine + D-Fructose 6-phosphate <=> L-Glutamate + D-Glucosamine 6-phosphate (R00768, EC 2.6.1.16). Catalysed by glutamine---fructose-6-phosphate transaminase (isomerizing): glmS (SAUSA300_2104).
(2) D-Glucosamine 6-phosphate <=> alpha-D-Glucosamine 1-phosphate. alpha-D-Glucosamine 1-phosphate <=> D-Glucosamine 6-phosphate (R02060, EC 5.4.2.10). Catalysed by phosphoglucosamine mutase: glmM (SAUSA300_2111).
(3) alpha-D-Glucosamine 1-phosphate => N-Acetyl-alpha-D-glucosamine 1-phosphate. Acetyl-CoA + alpha-D-Glucosamine 1-phosphate <=> CoA + N-Acetyl-alpha-D-glucosamine 1-phosphate (R05332, EC 2.3.1.157). Catalysed by bifunctional UDP-N-acetylglucosamine pyrophosphorylase / glucosamine-1-phosphate N-acetyltransferase: glmU (SAUSA300_0477).
(4) N-Acetyl-alpha-D-glucosamine 1-phosphate => UDP-N-acetyl-alpha-D-glucosamine. UTP + N-Acetyl-alpha-D-glucosamine 1-phosphate <=> Diphosphate + UDP-N-acetyl-alpha-D-glucosamine (R00416, EC 2.7.7.23). Catalysed by bifunctional UDP-N-acetylglucosamine pyrophosphorylase / glucosamine-1-phosphate N-acetyltransferase: glmU.
(5) UDP-N-acetyl-alpha-D-glucosamine => UDP-N-acetyl-3-(1-carboxyvinyl)-D-glucosamine. Phosphoenolpyruvate + UDP-N-acetyl-alpha-D-glucosamine <=> UDP-N-acetyl-3-(1-carboxyvinyl)-D-glucosamine + Orthophosphate (R00660, EC 2.5.1.7). Catalysed by UDP-N-acetylglucosamine 1-carboxyvinyltransferase: murA (SAUSA300_2055), murA (SAUSA300_2078).
(6) UDP-N-acetyl-3-(1-carboxyvinyl)-D-glucosamine => UDP-N-acetylmuramate. UDP-N-acetylmuramate + NAD+ <=> UDP-N-acetyl-3-(1-carboxyvinyl)-D-glucosamine + NADH + H+ (R03191, EC 1.3.1.98). Catalysed by UDP-N-acetylmuramate dehydrogenase: murB (SAUSA300_0722). Alternatively: UDP-N-acetylmuramate + NADP+ <=> UDP-N-acetyl-3-(1-carboxyvinyl)-D-glucosamine + NADPH + H+ (R03192, EC 1.3.1.98). Catalysed by UDP-N-acetylmuramate dehydrogenase: murB.

Reaction sequence 2:
(1) alpha-D-Glucose => alpha-D-Glucose 6-phosphate. ATP + alpha-D-Glucose <=> ADP + alpha-D-Glucose 6-phosphate (R01786, EC 2.7.1.2). Catalysed by glucokinase: glk (SAUSA300_1507).
(2) alpha-D-Glucose 6-phosphate <=> D-Glucose 1-phosphate. D-Glucose 1-phosphate <=> alpha-D-Glucose 6-phosphate (R00959, EC 5.4.2.2). Catalysed by phosphoglucomutase: SAUSA300_2433.
(3) D-Glucose 1-phosphate <=> UDP-glucose. UTP + D-Glucose 1-phosphate <=> Diphosphate + UDP-glucose (R00289, EC 2.7.7.9). Catalysed by UTP--glucose-1-phosphate uridylyltransferase: galU (SAUSA300_2439).

Further reactions:
* D-Fructose 6-phosphate <=> D-Mannose 6-phosphate. D-Mannose 6-phosphate <=> D-Fructose 6-phosphate (R00772, EC 5.3.1.8). Catalysed by mannose-6-phosphate isomerase: manA (SAUSA300_2096), manA (SAUSA300_2577).
* UDP-glucose <=> UDP-alpha-D-galactose (R00291, EC 5.1.3.2). Catalysed by UDP-glucose 4-epimerase: SAUSA300_0130.
* D-Glucosamine 6-phosphate => D-Fructose 6-phosphate. D-Glucosamine 6-phosphate + H2O <=> D-Fructose 6-phosphate + Ammonia (R00765, EC 3.5.99.6). Catalysed by glucosamine-6-phosphate deaminase: SAUSA300_0554.
* UDP-N-acetyl-alpha-D-glucosamine <=> UDP-N-acetyl-D-mannosamine (R00420, EC 5.1.3.14). Catalysed by UDP-N-acetylglucosamine 2-epimerase (non-hydrolysing): cap5P (SAUSA300_0167), SAUSA300_2065.
* N-Acetyl-D-mannosamine 6-phosphate <=> N-Acetyl-D-glucosamine 6-phosphate. N-Acetyl-D-glucosamine 6-phosphate <=> N-Acetyl-D-mannosamine 6-phosphate (R02087, EC 5.1.3.9). Catalysed by N-acylglucosamine-6-phosphate 2-epimerase: SAUSA300_0318.
* N-Acetyl-D-glucosamine 6-phosphate => D-Glucosamine 6-phosphate. N-Acetyl-D-glucosamine 6-phosphate + H2O <=> D-Glucosamine 6-phosphate + Acetate (R02059, EC 3.5.1.25). Catalysed by N-acetylglucosamine-6-phosphate deacetylase: nagA (SAUSA300_0686).
* N-Acetyl-D-glucosamine => N-Acetyl-D-glucosamine 6-phosphate. Protein N(pi)-phospho-L-histidine + N-Acetyl-D-glucosamine <=> Protein histidine + N-Acetyl-D-glucosamine 6-phosphate (R05199, EC 2.7.1.193). Catalysed by sugar PTS system EIIA component: crr (SAUSA300_1315); N-acetylglucosamine PTS system EIICBA or EIICB component: nagE (SAUSA300_1672).
* N-Acetylmuramic acid 6-phosphate <=> N-Acetyl-D-glucosamine 6-phosphate. (R)-Lactate + N-Acetyl-D-glucosamine 6-phosphate <=> N-Acetylmuramic acid 6-phosphate + H2O (R08555, EC 4.2.1.126). Catalysed by N-acetylmuramic acid 6-phosphate etherase: SAUSA300_0193.
* N-Acetylmuramate => N-Acetylmuramic acid 6-phosphate. N-Acetylmuramate + Protein N(pi)-phospho-L-histidine <=> N-Acetylmuramic acid 6-phosphate + Protein histidine (R08559, EC 2.7.1.192). Catalysed by sugar PTS system EIIA component: crr.
* alpha-D-Glucose 6-phosphate <=> beta-D-Fructose 6-phosphate (R02740, EC 5.3.1.9). Catalysed by glucose-6-phosphate isomerase: pgi (SAUSA300_0865).
* alpha-D-Glucose 6-phosphate <=> D-Fructose 6-phosphate (R13199, EC 5.3.1.9). Catalysed by glucose-6-phosphate isomerase: pgi.
* D-Fructose => D-Fructose 6-phosphate. ATP + D-Fructose <=> ADP + D-Fructose 6-phosphate (R00760, EC 2.7.1.4). Catalysed by fructokinase: SAUSA300_1993.
* D-Glucose => alpha-D-Glucose 6-phosphate. Protein N(pi)-phospho-L-histidine + D-Glucose <=> Protein histidine + alpha-D-Glucose 6-phosphate (R02738, EC 2.7.1.199). Catalysed by sugar PTS system EIIA component: crr; maltose/glucose PTS system EIICB component: SAUSA300_0236; glucose PTS system EIICBA or EIICB component: ptsG (SAUSA300_0191), ptsG (SAUSA300_2476).

Other genes on the map:
* nanA (SAUSA300_0315): N-acetylneuraminate lyase subunit [K01639; EC 4.1.3.3]
* cap5O (SAUSA300_0166): capsular polysaccharide biosynthesis protein Cap5O [K02472; EC 1.1.1.336]
* cap5E (SAUSA300_0156): capsular polysaccharide biosynthesis protein Cap5E [K15894; EC 4.2.1.115]

This pathway is Amino sugar and nucleotide sugar metabolism - Staphylococcus aureus subsp. aureus USA300_FPR3757 (CA-MRSA).
KEGG pathway saa00520
Class: Metabolism > Glycan biosynthesis and metabolism

Modules complete in this genome:
* UDP-Glc biosynthesis, Glc => UDP-Glc (M00549)
* UDP-GlcNAc biosynthesis, prokaryotes, Fru-6P => UDP-GlcNAc (M00909)
* UDP-MurNAc biosynthesis, Fru-6P => UDP-MurNAc (M00995)
